Aromatic Compound degradation in Prevotella disiens JCM 6334 ATCC 29426
Subsystem of EMBL GEMs Prevotella disiens JCM 6334 ATCC 29426, a genome-scale metabolic model of Prevotella disiens JCM 6334 ATCC 29426. It holds 5 reactions.
The model file names no subsystems; reactions are grouped by the subsystem or pathway that their identifiers have in BiGG, VMH, KEGG or MetaCyc, so a group may be only a fragment of its pathway.

1. Benzylsuccinyl-CoA dehydrogenase (BZSCD)
   FADH2 + E-Phenylitaconyl-CoA -> FAD + Benzylsuccinyl-CoA  (cytosol)

2. Benzylsuccinate CoA-transferase (BZSCT), EC 2.8.3.15
   Succinyl-CoA + Benzylsuccinate <-> Succinate + Benzylsuccinyl-CoA  (cytosol)

3. Benzylsuccinate synthase (BZSS), EC 4.1.99.11
   Fumarate + Toluene <-> Benzylsuccinate  (cytosol)

4. Phenylitaconyl-CoA hydratase (PICH), EC 4.2.1.-
   H2O + E-Phenylitaconyl-CoA <-> (Hydroxymethylphenyl)succinyl-CoA  (cytosol)

5. 2-[hydroxy(phenyl)methyl]-succinyl-CoA dehydrogenase (HMPSCD)
   NAD+ + (Hydroxymethylphenyl)succinyl-CoA <-> H+ + NADH + O-Succinylbenzoyl-CoA  (cytosol)